Hyphomicrobium-nitrativorans (paromita98/RECONSTRUCTION-OF-GENOME-SCALE-METABOLIC-MODEL): assimilatory sulfate reduction III
Organism: Hyphomicrobium nitrativorans
5 reactions and 5 genes.

- ATP + Sulfate <-> PPi + APS in the cytosol. ATP:sulfate adenylyltransferase (EC 2.7.7.4), encoded by NC_022997_1_2727905_2728804 and NC_022997_1_2728936_2730165.
- APS + trdrd -> H+ + AMP + Sulfite + trdox in the cytosol. AMP,sulfite:thioredoxin-disulfide oxidoreductase(adenosine-5'-phosphosulfate-forming) (EC 1.8.4.10), encoded by NC_022997_1_2727273_2727899.
- 3 H+ + 3 NADPH + Sulfite -> 3 H2O + 3 NADP + H2S in the cytosol. hydrogen-sulfide:NADP+ oxidoreductase (EC 1.8.1.2), encoded by NC_022997_1_2733908_2732205 and NC_022997_1_2735728_2733977.
- 3 H2O + 4 NADP + Selenide <-> 2 H+ + 4 NADPH + Selenite in the cytosol. Hydrogen selenide:NADP+ oxidoreductase (EC 1.8.1.2), encoded by NC_022997_1_2733908_2732205 and NC_022997_1_2735728_2733977.
- ATP + Selenate -> H+ + PPi + Adenylylselenate in the cytosol. ATP:selenate adenylyltransferase (EC 2.7.7.4), encoded by NC_022997_1_2727905_2728804 and NC_022997_1_2728936_2730165.